One subsystem of GCA_025147325.1 (dienerlab/2026_strain_course), a genome-scale metabolic model of an organism or community that the file does not name: 5 reactions and 5 genes.

- Pyruvate + H+ + Glyceraldehyde3-phosphate => CO2 + 1-deoxy-D-xylulose5-phosphate in the cytosol. 1-Deoxy-D-xylulose-5-phosphate pyruvate-lyase (carboxylating) (EC 2.2.1.7), encoded by CP102262_1_3040 or CP102262_1_72.
- 1-deoxy-D-xylulose5-phosphate + C-terminal Gly-NH-CH(2)-C(O)SH residue + Iminoglycine => 2 H2O + (2R,5Z)-4-methyl-5-[2-(phosphonatooxy)ethylidene]-2,5-dihydro-1,3-thiazole-2-carboxylate + C-terminal Gly-Gly residue in the cytosol. thiazole synthase (EC 2.8.1.10), encoded by CP102262_1_2356.
- NADPH + S-Adenosyl-L-methionine + L-Tyrosine => H+ + NADP + L-Methionine + 5'-Deoxyadenosine + Iminoglycine + p-Cresol in the cytosol. 2-iminoacetate synthase (EC 4.1.99.19), encoded by CP102262_1_2358.
- L-Cysteine + a [ThiI sulfur-carrier protein]-L-cysteine => L-Alanine + a ThiI persulfide in the cytosol. RXN-9787 (EC 2.8.1.7), encoded by CP102262_1_808.
- 2 Reducedferredoxin + a ThiI persulfide + Adenylated-ThiS-Proteins => AMP + 2 Oxidizedferredoxin + a [ThiI sulfur-carrier protein]-L-cysteine + C-terminal Gly-NH-CH(2)-C(O)SH residue in the cytosol. RXN-9788 (EC 2.8.1.7), encoded by CP102262_1_808.

Genes: CP102262_1_3040, CP102262_1_72, CP102262_1_808, CP102262_1_2356, CP102262_1_2358

Subsystem: thiazole component of thiamine diphosphate biosynthesis I